Lipids in an organism or community that the file does not name
Subsystem of lane121s003954_shovill (franciscozorrilla/soil_auxo), a genome-scale metabolic model of an organism or community that the file does not name. It holds 12 reactions and 17 genes.
The model file names no subsystems; reactions are grouped by the subsystem or pathway that their identifiers have in BiGG, VMH, KEGG or MetaCyc, so a group may be only a fragment of its pathway.

reaction | equation | compartment | EC | gene rule | PMID
Acetyl CoA C acyltransferase  decanoyl CoA | Acetyl-CoA + Decanoyl CoA ⇌ 3-Oxododecanoyl-CoA + Coenzyme A | cytosol | 2.3.1.16 | contig00003_30 | -
Acetyl CoA C acyltransferase  dodecanoyl CoA | Acetyl-CoA + Dodecanoyl CoA n C120CoA ⇌ 3-Oxotetradecanoyl-CoA + Coenzyme A | cytosol | - | contig00003_30 | -
Acyl CoA dehydrogenase  2 methylbutnoyl CoA | 2 2-Methylbutanoyl-CoA + O2 → 2 Trans-2-Methylbut-2-enoyl-CoA + 2 H2O | cytosol | 1.3.99.2 | contig00002_77 or contig00003_29 or contig00008_146 | -
Acyl CoA dehydrogenase  decanoyl CoA | Decanoyl CoA + Nicotinamide adenine dinucleotide ⇌ Trans-Dec-2-enoyl-CoA + H+ + Nicotinamide adenine dinucleotide - reduced | cytosol | 1.3.99.3 | contig00006_156 or contig00006_157 | -
Acyl CoA dehydrogenase  dodecanoyl CoA | Dodecanoyl CoA n C120CoA + Nicotinamide adenine dinucleotide ⇌ H+ + Nicotinamide adenine dinucleotide - reduced + Trans Dodec 2 enoyl CoA | cytosol | - | contig00006_156 or contig00006_157 | -
3 hydroxyacyl CoA dehydratase  3 hydroxydodecanoyl CoA | (S)-3-Hydroxydodecanoyl-CoA ⇌ H2O + Trans Dodec 2 enoyl CoA | cytosol | 4.2.1.17, 4.2.1.74 | contig00002_246 or contig00008_141 | -
Acyl-CoA dehydrogenase (hexadecanoyl-CoA) | Nicotinamide adenine dinucleotide + Palmitoyl-CoA (n-C16:0CoA) ⇌ H+ + Trans-Hexadec-2-enoyl-CoA + Nicotinamide adenine dinucleotide - reduced | cytosol | - | contig00006_156 or contig00006_157 | -
Enoyl CoA hydratase  bacterial | 2-Methylprop-2-enoyl-CoA + H2O + H+ ⇌ S 3 Hydroxyisobutyryl CoA C25H38N7O18P3S | cytosol | 4.2.1.17 | contig00002_246 or contig00008_141 | -
3 hydroxyacyl CoA dehydrogenase  acetoacetyl CoA | Acetoacetyl-CoA + H+ + Nicotinamide adenine dinucleotide - reduced ⇌ S 3 Hydroxybutyryl CoA + Nicotinamide adenine dinucleotide | cytosol | 1.1.1.35 | contig00003_31 or contig00006_158 | -
3 hydroxyacyl CoA dehydratase  3 hydroxybutanoyl CoA | S 3 Hydroxybutyryl CoA ⇌ Crotonoyl-CoA + H2O | cytosol | 4.2.1.150, 4.2.1.17, 4.2.1.55 | contig00002_246 or contig00008_141 | -
3 hydroxyacyl CoA dehydrogenase | 3-Hydroxy-2-methylpropanoate + Nicotinamide adenine dinucleotide → H+ + S Methylmalonate semialdehyde + Nicotinamide adenine dinucleotide - reduced | cytosol | - | contig00003_31 | -
B-ketoacyl synthetase (n-C14:0) | Acetyl-CoA + 17 H+ + 6 Malonyl CoA + 12 Nicotinamide adenine dinucleotide phosphate - reduced → 6 CO2 + 7 Coenzyme A + 5 H2O + 12 Nicotinamide adenine dinucleotide phosphate + Tetradecanoate (n-C14:0) | cytosol | 2.3.1.41 | (contig00001_259 and contig00001_260 and contig00006_76 and contig00007_42 and contig00029_16) or (contig00001_259 and contig00001_260 and contig00007_2 and contig00007_42 and contig00007_43) | -